Carbon fixation in photosynthetic organisms in Loigolactobacillus backii
Subsystem of Lactobacillus backii strain TMW 1.1991 (Tjmoutinho/Lactobacillus), a genome-scale metabolic model of Loigolactobacillus backii. It holds 4 reactions and 4 genes.
The model file names no subsystems; reactions are grouped by the subsystem or pathway that their identifiers have in BiGG, VMH, KEGG or MetaCyc, so a group may be only a fragment of its pathway.

- Sedoheptulose 1,7-bisphosphate ⇌ Glycerone-phosphate + D-Erythrose4-phosphate in the cytosol. Sedoheptulose 1,7-bisphosphate D-glyceraldehyde-3-phosphate-lyase (EC 4.1.2.-, 4.1.2.13), encoded by 375175_._21_._peg_._1208.
- D-fructose-6-phosphate + Glyceraldehyde3-phosphate ⇌ D-Xylulose5-phosphate + D-Erythrose4-phosphate in the cytosol. D-Fructose 6-phosphate:D-glyceraldehyde-3-phosphate glycolaldehyde transferase (EC 2.2.1.1), encoded by 375175_._21_._peg_._1159.
- H2O + Sedoheptulose 1,7-bisphosphate → Phosphate + Sedoheptulose7-phosphate in the cytosol. Sedoheptulose 1,7-bisphosphate 1-phosphohydrolase (EC 3.1.3.11, 3.1.3.37), encoded by 375175_._21_._peg_._2272.
- Phosphate + D-fructose-6-phosphate → H2O + Acetylphosphate + D-Erythrose4-phosphate in the cytosol. D-fructose-6-phosphate D-erythrose-4-phosphate-lyase (adding phosphate; acetyl-phosphate-forming) (EC 4.1.2.22), encoded by 375175_._21_._peg_._1607.